One subsystem of Path2Models BMID000000140457, a genome-scale metabolic model of Clavibacter michiganensis subsp. sepedonicus (strain ATCC 33113 / JCM 9667): 37 reactions and 25 genes.
The model assigns no subsystems; reactions are grouped by the KEGG pathway of their KEGG reaction, so a group may be only a fragment of its pathway. Arrows are two-way because the pipeline did not curate directions.

- L-argininium(1+) + fumarate(2-) ⇌ (N(omega)-L-arginino)succinate(1-) in the intracellular. 2-(Nomega-L-arginino)succinate arginine-lyase (fumarate-forming) (EC 4.3.2.1), encoded by argH [CMS_1237]. KEGG R01086.
- H(+) + diphosphate(3-) + AMP + (N(omega)-L-arginino)succinate(1-) ⇌ L-citrulline zwitterion + ATP + L-aspartate(1-) in the intracellular. L-Citrulline:L-aspartate ligase (AMP-forming) (EC 6.3.4.5), encoded by CMS_RS06115 [CMS_1236]. KEGG R01954.
- H(+) + L-citrulline zwitterion + phosphate ⇌ L-ornithinium(1+) + carbamoyl phosphate(2-) in the intracellular. Carbamoyl-phosphate:L-ornithine carbamoyltransferase (EC 2.1.3.3), encoded by argF [CMS_1235]. KEGG R01398.
- H2O + L-argininium(1+) ⇌ L-ornithinium(1+) + urea in the intracellular. L-Arginine amidinohydrolase (EC 3.5.3.1), encoded by CMS_RS07210 [CMS_1455]. KEGG R00551.
- H2O + N(2)-acetyl-L-ornithine zwitterion ⇌ L-ornithinium(1+) + acetate in the intracellular. N2-Acetyl-L-ornithine amidohydrolase (EC 3.5.1.14, 3.5.1.16), encoded by CMS_RS05395 [CMS_1084] or argJ [CMS_1232]. KEGG R00669.
- L-ornithinium(1+) + N-acetyl-L-glutamate(2-) ⇌ N(2)-acetyl-L-ornithine zwitterion + L-glutamate in the intracellular. N2-Acetyl-L-ornithine:L-glutamate N-acetyltransferase (EC 2.3.1.35), encoded by argJ [CMS_1232] or CMS_RS05395 [CMS_1084]. KEGG R02282.
- 2-oxoglutarate + N(2)-acetyl-L-ornithine zwitterion ⇌ 2-acetamido-5-oxopentanoate + L-glutamate in the intracellular. N2-Acetyl-L-ornithine:2-oxoglutarate aminotransferase (EC 2.6.1.11), encoded by CMS_RS06105 [CMS_1234]. KEGG R02283.
- H(+) + N-acetyl-L-gamma-glutamyl phosphate(3-) + NADPH ⇌ 2-acetamido-5-oxopentanoate + NADP(+) + phosphate in the intracellular. N-acetyl-L-glutamate-5-semialdehyde:NADP+ 5-oxidoreductase (phosphrylating) (EC 1.2.1.38), encoded by argC [CMS_1231]. KEGG R03443.
- 2 H2O + (S)-1-pyrroline-5-carboxylate + NADP(+) ⇌ H(+) + NADPH + L-glutamate in the intracellular. (S)-1-pyrroline-5-carboxylate:NADP+ oxidoreductase (EC 1.5.1.12), encoded by CMS_RS13890 [CMS_2818]. KEGG R00708.
- H(+) + L-glutamine zwitterion + ADP + phosphate ⇌ NH4(+) + ATP + L-glutamate in the intracellular. L-Glutamate:ammonia ligase (ADP-forming) (EC 6.3.1.2), encoded by CMS_RS08045 [CMS_1617] or glnA [CMS_1619]. KEGG R00253.
- 2 H2O + (S)-1-pyrroline-5-carboxylate + NAD(+) ⇌ H(+) + NADH(2-) + L-glutamate in the intracellular. (S)-1-pyrroline-5-carboxylate:NAD+ oxidoreductase (EC 1.5.1.-, 1.5.1.12), encoded by CMS_RS13890 [CMS_2818]. KEGG R00707.
- H(+) + CoA + N-acetyl-L-glutamate(2-) ⇌ acetyl-CoA(4-) + L-glutamate in the intracellular. acetyl-CoA:L-glutamate N-acetyltransferase (EC 2.1.4.1, 2.3.1.1), encoded by CMS_RS02770 [CMS_0556] or argJ [CMS_1232]. KEGG R00259.
- H(+) + N-acetylputrescinium + CoA ⇌ putrescine + acetyl-CoA(4-) in the intracellular. acetyl-CoA:putrescine N-acetyltransferase (EC 2.3.1.57), encoded by CMS_RS03000 [CMS_0600]. KEGG R01154.
- putrescine + acetate ⇌ N-acetylputrescinium + H2O in the intracellular. N-Acetylputrescine acetylhydrolase (EC 3.5.1.62), encoded by CMS_RS03000 [CMS_0600]. KEGG R01156.
- L-ornithinium(1+) + 2-oxoglutarate ⇌ L-glutamic 5-semialdehyde zwitterion + L-glutamate in the intracellular. L-Ornithine:2-oxo-acid aminotransferase (EC 2.6.1.13), encoded by rocD [CMS_0488]. KEGG R00667.
- H2O + L-glutamic 5-semialdehyde zwitterion + NAD(+) ⇌ 2 H(+) + NADH(2-) + L-glutamate in the intracellular. L-Glutamate 5-semialdehyde:NAD+ oxidoreductase (EC 1.5.1.12), encoded by CMS_RS13890 [CMS_2818]. KEGG R00245.
- ATP + L-glutamate ⇌ L-gamma-glutamyl phosphate(2-) + ADP in the intracellular. ATP:L-glutamate 5-phosphotransferase (EC 2.7.2.11), encoded by proB [CMS_1813]. KEGG R00239.
- H(+) + L-gamma-glutamyl phosphate(2-) + NADPH ⇌ L-glutamic 5-semialdehyde zwitterion + NADP(+) + phosphate in the intracellular. L-glutamate-5-semialdehyde:NADP+ 5-oxidoreductase (phosphorylating) (EC 1.2.1.41), encoded by CMS_RS08990 [CMS_1812]. KEGG R03313.
- 2 H(+) + (S)-1-pyrroline-5-carboxylate + NADPH ⇌ L-proline + NADP(+) in the intracellular. L-Proline:NADP+ 5-oxidoreductase (EC 1.5.1.2), encoded by proC [CMS_2550] or CMS_RS13890 [CMS_2818]. KEGG R01251.
- H(+) + H(+) + NADPH + 1-pyrroline-3-hydroxy-5-carboxylate ⇌ NADP(+) + trans-4-hydroxy-L-proline zwitterion in the intracellular. trans-4-Hydroxy-L-proline:NADP+ 5-oxidoreductase (EC 1.5.1.12, 1.5.1.2), encoded by proC [CMS_2550]. KEGG R03293.
- H(+) + H(+) + NADH(2-) + 1-pyrroline-3-hydroxy-5-carboxylate ⇌ NAD(+) + trans-4-hydroxy-L-proline zwitterion in the intracellular. trans-4-Hydroxy-L-proline:NAD+ 5-oxidoreductase (EC 1.5.1.12, 1.5.1.2), encoded by proC [CMS_2550]. KEGG R03291.
- H(+) + FADH2 + 1-pyrroline-3-hydroxy-5-carboxylate ⇌ trans-4-hydroxy-L-proline zwitterion + FAD in the intracellular. trans-4-Hydroxy-L-proline:(acceptor) oxidoreductase (EC 1.5.-.-, 1.5.1.12, 1.5.99.8), encoded by proC [CMS_2550]. KEGG R03295.
- H(+) + H(+) + NADH(2-) + (S)-1-pyrroline-5-carboxylate ⇌ L-proline + NAD(+) in the intracellular. L-Proline:NAD+ 5-oxidoreductase (EC 1.5.1.2, 1.5.99.8), encoded by proC [CMS_2550] or CMS_RS13890 [CMS_2818]. KEGG R01248.
- 2 H2O + NAD(+) + 1-pyrroline-3-hydroxy-5-carboxylate ⇌ H(+) + NADH(2-) + 4-hydroxy-L-glutamate(1-) in the intracellular. L-1-Pyrroline-3-hydroxy-5-carboxylate:NAD+ oxidoreductase (EC 1.5.1.-, 1.5.1.12), encoded by CMS_RS13890 [CMS_2818]. KEGG R04444.
- 2 H2O + NADP(+) + 1-pyrroline-3-hydroxy-5-carboxylate ⇌ H(+) + 4-hydroxy-L-glutamate(1-) + NADPH in the intracellular. L-1-Pyrroline-3-hydroxy-5-carboxylate:NADP+ oxidoreductase (EC 1.5.1.12), encoded by CMS_RS13890 [CMS_2818]. KEGG R04445.
- H2O + L-4-hydroxyglutamate semialdehyde + NAD(+) ⇌ 2 H(+) + NADH(2-) + 4-hydroxy-L-glutamate(1-) in the intracellular. L-erythro-4-Hydroxyglutamate:NAD+ oxidoreductase (EC 1.5.1.12, 1.5.99.8), encoded by CMS_RS13890 [CMS_2818]. KEGG R05051.
- H2O + NAD(+) + L-glutamate ⇌ H(+) + NADH(2-) + NH4(+) + 2-oxoglutarate in the intracellular. L-glutamate:NAD+ oxidoreductase (deaminating) (EC 1.4.1.2, 1.4.1.3, 1.4.1.4), encoded by CMS_RS09920 [CMS_2005] or gltB [CMS_2006]. KEGG R00243.
- H2O + NADP(+) + L-glutamate ⇌ H(+) + NH4(+) + 2-oxoglutarate + NADPH in the intracellular. L-Glutamate:NADP+ oxidoreductase (deaminating) (EC 1.4.1.13, 1.4.1.2, 1.4.1.3, 1.4.1.4), encoded by CMS_RS09920 [CMS_2005] or gltB [CMS_2006]. KEGG R00248.
- H2O + 4-guanidiniumylbutanamide(1+) ⇌ 4-guanidinobutanoic acid zwitterion + NH4(+) in the intracellular. 4-Guanidinobutanamide amidohydrolase (EC 3.5.1.4), encoded by CMS_RS07170 [CMS_1447]. KEGG R03180.
- 3 H(+) + urea-1-carboxylate + H2O ⇌ 2 CO(2) + 2 NH4(+) in the intracellular. urea-1-carboxylate amidohydrolase (EC 3.5.1.54), encoded by atzF [CMS_2365]. KEGG R00005.
- H2O + L-glutamine zwitterion ⇌ NH4(+) + L-glutamate in the intracellular. L-Glutamine amidohydrolase (EC 1.4.1.13, 1.4.7.1, 3.5.1.2, 3.5.1.38, 4.3.3.6, 6.3.5.4, 6.3.5.5), encoded by CMS_RS08045 [CMS_1617] or glnA [CMS_1619]. KEGG R00256.
- H(+) + AH2 + (S)-1-pyrroline-5-carboxylate ⇌ L-proline + an oxidized electron acceptor in the intracellular. L-proline:(acceptor) oxidoreductase (EC 1.5.99.8), encoded by CMS_RS13890 [CMS_2818] or proC [CMS_2550]. KEGG R01253.
- H2O + a peptide ⇌ L-proline + a peptide in the intracellular. R00135 (EC 3.4.11.5), encoded by pip [CMS_0076]. KEGG R00135.
- D-proline zwitterion ⇌ L-proline in the intracellular. proline racemase (EC 5.1.1.4), encoded by CMS_RS00345 [CMS_0068]. KEGG R01255.
- H2O + N-acetyl-L-citrullinate ⇌ L-citrulline zwitterion + acetate in the intracellular. N-acetyl-L-citrulline amidohydrolase (EC 3.5.1.16, 3.5.1.-), encoded by CMS_RS05395 [CMS_1084]. KEGG R09107.
- H(+) + urea-1-carboxylate + ADP + phosphate ⇌ urea + ATP + bicarbonate in the intracellular. Urea:carbon-dioxide ligase (ADP-forming) (EC 6.3.4.6), encoded by uca [CMS_2364]. KEGG R00774.
- ATP + N-acetyl-L-glutamate(2-) ⇌ N-acetyl-L-gamma-glutamyl phosphate(3-) + ADP in the intracellular. ATP:N-acetyl-L-glutamate 5-phosphotransferase (EC 2.7.2.8), encoded by argB [CMS_1233]. KEGG R02649.

Genes: CMS_RS06115, argH, CMS_RS08045, glnA, CMS_RS13890, argF, CMS_RS07210, CMS_RS02770, argJ, argB, argC, CMS_RS06105, CMS_RS05395, rocD, proC, pip, CMS_RS00345, CMS_RS07170, proB, CMS_RS08990, CMS_RS03000, uca, atzF, CMS_RS09920, gltB

Subsystem: Arginine and proline metabolism